One subsystem of 574093.3 (emmamglass/PATHGENN), a genome-scale metabolic model of Streptococcus pneumoniae AP200: 7 reactions and 1 gene.
The model file names no subsystems; reactions are grouped by the subsystem or pathway that their identifiers have in BiGG, VMH, KEGG or MetaCyc, so a group may be only a fragment of its pathway.
Identifiers like dex:HWD60_13890 are KEGG genes, often of other species, which seem to stand in for this genome's matching genes.

1. Enoyl-Coa Hydratase (C8:0), EC 4.2.1.17, 4.2.1.74
   (S)-Hydroxyoctanoyl-CoA <-> (2E)-Octenoyl-CoA + H2O  (cytosol)
   Genes: dex:HWD60_13890

2. Enoyl-Coa Hydratase (C6:0), EC 4.2.1.-, 4.2.1.17, 4.2.1.74
   (S)-Hydroxyhexanoyl-CoA <-> (2E)-Hexenoyl-CoA + H2O  (cytosol)
   Genes: dex:HWD60_13890

3. Enoyl-Coa Hydratase (C14:0), EC 4.2.1.17, 4.2.1.74
   (S)-3-Hydroxytetradecanoyl-CoA <-> (2E)-Tetradecenoyl-CoA + H2O  (cytosol)
   Genes: dex:HWD60_13890

4. Enoyl-Coa Hydratase (C12:0), EC 4.2.1.17, 4.2.1.74
   (S)-3-Hydroxydodecanoyl-CoA <-> (2E)-Dodecenoyl-CoA + H2O  (cytosol)
   Genes: dex:HWD60_13890

5. Enoyl-Coa Hydratase (C10:0), EC 4.2.1.17, 4.2.1.74
   (S)-Hydroxydecanoyl-CoA <-> (2E)-Decenoyl-CoA + H2O  (cytosol)
   Genes: dex:HWD60_13890

6. (3S)-3-Hydroxyacyl-CoA hydro-lyase, EC 4.2.1.-, 4.2.1.134, 4.2.1.17
   (S)-3-Hydroxyacyl-CoA <-> trans-2-Enoyl-CoA + H2O  (cytosol)
   Genes: dex:HWD60_13890

7. Enoyl-Coa Hydratase (C16:0), EC 4.2.1.17, 4.2.1.74
   (S)-3-Hydroxyhexadecanoyl-CoA <-> (2E)-Hexadecenoyl-CoA + H2O  (cytosol)
   Genes: dex:HWD60_13890

Subsystem: Fatty acid elongation